# Cardiolipin Biosynthesis CL(a-15:0/i-16:0/i-16:0/i-16:0) (SMP0568442)

Organism: Bos taurus
Category: Metabolite Pathway / Metabolic
Propagated by homology from SMP0441511

## Summary
Cardiolipin (CL) is an important component of the inner mitochondrial membrane where it constitutes about 20% of the total lipid composition. It is essential for the optimal function of numerous enzymes that are involved in mitochondrial energy metabolism (Wikipedia). Cardiolipin biosynthesis occurs mainly in the mitochondria, but there also exists an alternative synthesis route for CDP-diacylglycerol that takes place in the endoplasmic reticulum. This second route may supplement this pathway. All membrane-localized enzymes are coloured dark green in the image. First, dihydroxyacetone phosphate (or glycerone phosphate) from glycolysis is used by the cytosolic enzyme glycerol-3-phosphate dehydrogenase [NAD(+)] to synthesize sn-glycerol 3-phosphate. Second, the mitochondrial outer membrane enzyme glycerol-3-phosphate acyltransferase esterifies an acyl-group to the sn-1 position of sn-glycerol 3-phosphate to form 1-acyl-sn-glycerol 3-phosphate (lysophosphatidic acid or LPA). Third, the enzyme 1-acyl-sn-glycerol-3-phosphate acyltransferase converts LPA into phosphatidic acid (PA or 1,2-diacyl-sn-glycerol 3-phosphate) by esterifying an acyl-group to the sn-2 position of the glycerol backbone. PA is then transferred to the inner mitochondrial membrane to continue cardiolipin synthesis. Fourth, magnesium-dependent phosphatidate cytidylyltransferase catalyzes the conversion of PA into CDP-diacylglycerol. Fifth, CDP-diacylglycerol--glycerol-3-phosphate 3-phosphatidyltransferase synthesizes phosphatidylglycerophosphate (PGP). Sixth, phosphatidylglycerophosphatase and protein-tyrosine phosphatase dephosphorylates PGP to form phosphatidylglycerol (PG). Last, cardiolipin synthase catalyzes the synthesis of cardiolipin by transferring a phosphatidyl group from a second CDP-diacylglycerol to PG. It requires a divalent metal cation cofactor.

## Proteins
Glycerol-3-phosphate dehydrogenase [NAD(+)], cytoplasmic (GPD1, Q5EA88); Glycerol-3-phosphate dehydrogenase [NAD(+)], cytoplasmic (GPD1, Q2HJE6); Phosphatidate cytidylyltransferase 2 (CDS2, A0JNC1); CDP-diacylglycerol--glycerol-3-phosphate 3-phosphatidyltransferase, mitochondrial (PGS1, Q2KJ28); Glycerol-3-phosphate acyltransferase; 1-Acyl-sn-glycerol-3-phosphate acyltransferase epsilon; Phosphatidylglycerophosphatase and protein-tyrosine phosphatase 1; Cardiolipin synthase

## Genes in the diagram
GPAM, AGPAT4, PTPMT1, CRLS1

## Metabolites
Anteisopentadecanoyl-CoA; CDP-DG(a-15:0/i-16:0); CDP-DG(i-16:0/i-16:0); Coenzyme A; Cytidine monophosphate; Cytidine triphosphate; Dihydroxyacetone phosphate; Glycerol 3-phosphate; Hydrogen Ion; Isohexadecanoyl-CoA; NAD; NADH; PG(16:0/16:0); Phosphate; Pyrophosphate; Water

## Reactions among these elements
1. Dihydroxyacetone phosphate + NADH => Glycerol 3-phosphate + NAD; enzyme: Glycerol-3-phosphate dehydrogenase [NAD(+)], cytoplasmic (GPD1)

## References
PMID 16305752, PMID 16276094, PMID 19393038